Cardiolipin Biosynthesis CL(8:0/12:0/a-15:0/i-22:0) (SMP0668277)

Organism: Rattus norvegicus
Category: Metabolite Pathway / Metabolic
Propagated by homology from SMP0227279

Summary:
Cardiolipin (CL) is an important component of the inner mitochondrial membrane where it constitutes about 20% of the total lipid composition. It is essential for the optimal function of numerous enzymes that are involved in mitochondrial energy metabolism (Wikipedia). Cardiolipin biosynthesis occurs mainly in the mitochondria, but there also exists an alternative synthesis route for CDP-diacylglycerol that takes place in the endoplasmic reticulum. This second route may supplement this pathway. All membrane-localized enzymes are coloured dark green in the image. First, dihydroxyacetone phosphate (or glycerone phosphate) from glycolysis is used by the cytosolic enzyme glycerol-3-phosphate dehydrogenase [NAD(+)] to synthesize sn-glycerol 3-phosphate. Second, the mitochondrial outer membrane enzyme glycerol-3-phosphate acyltransferase esterifies an acyl-group to the sn-1 position of sn-glycerol 3-phosphate to form 1-acyl-sn-glycerol 3-phosphate (lysophosphatidic acid or LPA). Third, the enzyme 1-acyl-sn-glycerol-3-phosphate acyltransferase converts LPA into phosphatidic acid (PA or 1,2-diacyl-sn-glycerol 3-phosphate) by esterifying an acyl-group to the sn-2 position of the glycerol backbone. PA is then transferred to the inner mitochondrial membrane to continue cardiolipin synthesis. Fourth, magnesium-dependent phosphatidate cytidylyltransferase catalyzes the conversion of PA into CDP-diacylglycerol. Fifth, CDP-diacylglycerol--glycerol-3-phosphate 3-phosphatidyltransferase synthesizes phosphatidylglycerophosphate (PGP). Sixth, phosphatidylglycerophosphatase and protein-tyrosine phosphatase dephosphorylates PGP to form phosphatidylglycerol (PG). Last, cardiolipin synthase catalyzes the synthesis of cardiolipin by transferring a phosphatidyl group from a second CDP-diacylglycerol to PG. It requires a divalent metal cation cofactor.

References:
PMID 15057822, PMID 22673903, PMID 15489334, PMID 15632090